Reactions with no subsystem in an organism or community that the file does not name (part 1 of 2)
Subsystem of output_orthofinder_from_LF82 (PaulineGHG/aucomana), a genome-scale metabolic model of an organism or community that the file does not name. It holds 410 reactions and 399 genes.

- GDP-4-dehydro-α-D-rhamnose + NADPH + H+ → GDP-β-L-fucose + NADP+ in the cytosol. GDP-L-fucose synthetase, encoded by UTI89_C2326.
- a reduced thioredoxin + an organic hydroperoxide → an oxidized thioredoxin + H2O + an alcohol in the cytosol. Thiol peroxidase, encoded by (UTI89_C1701) or (UTI89_C1595).
- a [lipoyl-carrier protein]-N6-[(R)-dihydrolipoyl]-L-lysine + NAD+ → a [lipoyl-carrier protein]-N6-[(R)-lipoyl]-L-lysine + NADH + H+ in the cytosol. Dihydrolipoyl dehydrogenase, encoded by (UTI89_C0129) or (UTI89_C5027).
- a protein-L-methionine-(R)-S-oxide + a reduced thioredoxin → a [protein]-L-methionine + an oxidized thioredoxin + H2O in the cytosol. Peptide methionine sulfoxide reductase msrB, encoded by UTI89_C1974.
- S-adenosyl-L-methionine + an adenine in DNA → S-adenosyl-L-homocysteine + an N6-methyladenine in DNA + H+ in the cytosol. DNA adenine methylase, encoded by UTI89_C3885.
- S-adenosyl-L-methionine + a [protein]-L-β-isoaspartate → S-adenosyl-L-homocysteine + a protein L-β-isoaspartate α-methyl ester in the cytosol. Protein-L-isoaspartate O-methyltransferase, encoded by UTI89_C3114.
- ATP + a [protein]-L-tyrosine → a [protein]-L-tyrosine phosphate + H+ + ADP in the cytosol. Tyrosine-protein kinase wzc, encoded by UTI89_C2334.
- 2 S-adenosyl-L-methionine + dethiobiotin + a sulfurated + 2 a reduced [2Fe-2S] ferredoxin → an unsulfurated + biotin + 2 5'-deoxyadenosine + 2 L-methionine + 2 an oxidized [2Fe-2S] ferredoxin in the cytosol. biotin synthase, encoded by UTI89_C0773.
- O-succinyl-L-homoserine + methanethiol ⇌ L-methionine + succinate + H+ in the cytosol. Cystathionine gamma-synthase, encoded by UTI89_C4524.
- L-methionine + acetyl-CoA → N-acetyl-L-methionine + CoA + H+ in the cytosol. Amino-acid acetyltransferase, encoded by UTI89_C3219.
- caldariellaquinone + succinate → caldariellaquinol + fumarate in the cytosol. Succinate dehydrogenase hydrophobic membrane anchor, encoded by UTI89_C0718.
- L-aspartate + fumarate → H+ + 2-iminosuccinate + succinate in the cytosol. L-aspartate : fumarate oxidoreductase (deaminating), encoded by UTI89_C2896.
- formyl-CoA + succinate ⇌ formate + succinyl-CoA in the cytosol. Formyl-coenzyme A transferase, encoded by UTI89_C2706.
- formate + a ribonucleoside triphosphate + H+ → a 2'-deoxyribonucleoside 5'-triphosphate + CO2 + H2O in the cytosol. Anaerobic ribonucleoside-triphosphate reductase, encoded by UTI89_C4842.
- a 2'-deoxyribonucleoside 5'-triphosphate + a deoxyribonucleic acid → diphosphate + a deoxyribonucleic acid in the cytosol. DNA polymerase III subunit tau, encoded by (UTI89_C0199) or (UTI89_C0234) or (UTI89_C4865) or (UTI89_C4251) or (UTI89_C5081) or (UTI89_C0065) or (UTI89_C0643) or (UTI89_C4452) or (UTI89_C2044) or (UTI89_C0497) or (UTI89_C0271) or (UTI89_C1226).
- a deoxyribonucleic acid + H2O → a deoxyribonucleic acid + a 2'-deoxyribonucleoside 5'-monophosphate in the cytosol. exodeoxyribonuclease I, encoded by UTI89_C2285.
- a 2'-deoxyribonucleoside 5'-triphosphate + a deoxyribonucleic acid → a deoxyribonucleic acid + 2 phosphate in the cytosol. DNA polymerase III subunit tau, encoded by (UTI89_C4865) or (UTI89_C5081) or (UTI89_C4452) or (UTI89_C2044) or (UTI89_C0497) or (UTI89_C0271) or (UTI89_C0065).
- a deoxyribonucleic acid + H2O → a 2'-deoxyribonucleoside 5'-monophosphate in the cytosol. DNA polymerase III subunit tau, encoded by (UTI89_C0234) or (UTI89_C4865) or (UTI89_C5081) or (UTI89_C2044) or (UTI89_C0497) or (UTI89_C0271).
- succinyl-CoA + L-ornithine → H+ + N2-succinyl-L-ornithine + CoA in the cytosol. ornithine N-succinyltransferase, encoded by UTI89_C1942.
- menaquinone-9 + succinate → menaquinol-9 + fumarate in the cytosol. Succinate dehydrogenase hydrophobic membrane anchor, encoded by UTI89_C0718.
- 2 menaquinol-9 [cytosol] + dioxygen [extracellular] → 2 menaquinone-9 [cytosol] + 2 H2O [extracellular]. Cytochrome bd-II oxidase, encoded by (UTI89_C1046) or (UTI89_C1047).
- menaquinone-9 [cytosol] + 2 H+ [extracellular] + succinate [cytosol] → menaquinol-9 [cytosol] + fumarate [cytosol] + 2 H+ [cytosol]. Succinate dehydrogenase hydrophobic membrane anchor, encoded by UTI89_C0718.
- menaquinone-9 + (S)-malate → menaquinol-9 + oxaloacetate in the cytosol. Malate:quinone oxidoreductase, encoded by UTI89_C2490.
- D-tartrate ⇌ H2O + oxaloacetate in the cytosol. Fumarate hydratase class I, anaerobic, encoded by UTI89_C4715.
- glycolyl-CoA + H2O + oxaloacetate → 1,2-dihydroxypropane-1,2,3-tricarboxylate + CoA + H+ in the cytosol. Citrate synthase, encoded by UTI89_C0715.
- O-succinyl-L-homoserine + hydrogen sulfide ⇌ H+ + L-homocysteine + succinate in the cytosol. Cystathionine gamma-synthase, encoded by UTI89_C4524.
- methylcob(III)alamin-[methionine synthase] + L-homocysteine → cob(I)alamin-[methionine synthase] + L-methionine + H+ in the cytosol. Methionine synthase, encoded by UTI89_C4577.
- a 5-methyltetrahydrofolate + cob(I)alamin-[methionine synthase] + H+ → a tetrahydrofolate + methylcob(III)alamin-[methionine synthase] in the cytosol. Methionine synthase, encoded by UTI89_C4577.
- succinate + ubiquinone-6 → ubiquinol-6 + fumarate in the cytosol. Succinate dehydrogenase hydrophobic membrane anchor, encoded by UTI89_C0718.
- a double-stranded oligonucleotide + H2O → a nucleoside 5'-monophosphate in the cytosol. Oligoribonuclease, encoded by UTI89_C4762.
- a tRNA precursor + H2O → a tRNA + a nucleoside 5'-monophosphate in the cytosol. ribonuclease D, encoded by UTI89_C1998.
- DNA combined with exogenous DNA to form a recombinational junction + H2O → resolution of recombinational junction formation of two intact strands in the cytosol. Crossover junction endodeoxyribonuclease ruvC, encoded by (UTI89_C1298) or (UTI89_C2067) or (UTI89_C3338).
- RNase E degradation substrate mRNA + H2O → an mRNA fragment in the cytosol. ribonuclease E, encoded by UTI89_C1209.
- RNase III mRNA processing substrate + 2 H2O → RNase III processing product mRNA + 2 an mRNA fragment in the cytosol. ribonuclease 3, encoded by UTI89_C2888.
- a RNA-DNA hybrid + H2O → DNA + a nucleoside 5'-monophosphate in the cytosol. ribonuclease HII, encoded by (UTI89_C0198) or (UTI89_C0233).
- a peptidoglycan + H2O → a N-acetylmuramoyl-pentapeptide-diphosphoundecaprenol + N-Acetyl-D-glucosamine in the cytosol. lysozyme from lambdoid prophage Qin, encoded by (UTI89_C1490) or (UTI89_C3793) or (UTI89_C1490).
- UDP-N-acetyl-α-D-glucosamine + N-Acetyl-D-glucosamine → poly-β-1,6-N-acetyl-D-glucosamine + UDP in the cytosol. biofilm PGA synthesis N-glycosyltransferase pgac, encoded by UTI89_C1085.
- poly-β-1,6-N-acetyl-D-glucosamine [cytosol] → poly-β-1,6-N-acetyl-D-glucosamine [extracellular]. biofilm PGA synthesis N-glycosyltransferase pgac, encoded by UTI89_C1085.
- a β-D glucoside + H2O → a non glucosylated D-glucose acceptor + D-glucopyranose in the cytosol. Periplasmic beta-glucosidase, encoded by UTI89_C2406.
- D-glucopyranose ⇌ keto-D-fructose in the cytosol. glucose isomerase, encoded by UTI89_C4106.
- D-glucopyranose + maltopentaose ⇌ maltotetraose + maltose in the cytosol. 4-alpha-glucanotransferase, encoded by UTI89_C3917.
- maltose + acetyl-CoA → 6-O-acetyl-α-D-glucopyranosyl-(1→4)-D-glucose + CoA in the cytosol. Maltose O-acetyltransferase, encoded by UTI89_C0486.
- maltohexaose + D-glucopyranose ⇌ maltopentaose + maltose in the cytosol. 4-alpha-glucanotransferase, encoded by UTI89_C3917.
- an N-acetyl-β-D-hexosaminide + H2O → an N-acetyl-β-D-hexosamine + an alcohol in the cytosol. Beta-hexosaminidase, encoded by UTI89_C1235.
- an alkylated DNA + H2O → a DNA containing an apurinic/apyrimidinic site + an alkylated nucleobase in the cytosol. DNA-3-methyladenine glycosylase 2, encoded by (UTI89_C4089) or (UTI89_C2344).
- a DNA containing an apurinic/apyrimidinic site → a 3'-terminal unsaturated sugar + a 5'-phospho-[DNA] + H+ in the cytosol. endonuclease III, encoded by UTI89_C1823.
- a [DNA]-3'-hydroxyl + a 5'-phospho-[DNA] + NAD+ → a deoxyribonucleic acid + AMP + β-nicotinamide D-ribonucleotide + H+ in the cytosol. DNA ligase, encoded by UTI89_C2743.
- a [DNA ligase]-N6-(5'-adenylyl)-L-lysine + a 5'-phospho-[DNA] + 2 H+ → an adenosine-5'-diphospho-5'-[DNA] + a [DNA ligase]-L-lysine in the cytosol. DNA ligase, encoded by UTI89_C2743.
- an adenosine-5'-diphospho-5'-[DNA] + a [DNA]-3'-hydroxyl → a deoxyribonucleic acid + AMP + H+ in the cytosol. DNA ligase, encoded by UTI89_C2743.
- NAD+ + a [DNA ligase]-L-lysine → a [DNA ligase]-N6-(5'-adenylyl)-L-lysine + β-nicotinamide D-ribonucleotide + 2 H+ in the cytosol. DNA ligase, encoded by UTI89_C2743.
- a ring-opened 7-methylguanine in DNA + H2O → 2,6-diamino-4-hydroxy-5-(N-methyl)formamidopyrimidine + a 5'-phospho-[DNA] + a [DNA]-nucleotide-3'-phosphate + 4-oxo-2-pentenal + 2 H+ in the cytosol. Formamidopyrimidine-DNA glycosylase, encoded by UTI89_C4178.
- H2O + a peptide with an N-terminal Xaa-L-proline → H+ + a proteinogenic amino acid + a peptide with an N-terminal L-proline in the cytosol. Xaa-Pro aminopeptidase, encoded by (UTI89_C4866) or (UTI89_C3294).
- a peptide with an N-terminal L-methionine + H2O → L-methionine + a peptide in the cytosol. Methionine aminopeptidase, encoded by UTI89_C0182.
- a peptide with an N-terminal L-alanine + H2O → L-alanine + a peptide in the cytosol. Aminopeptidase N, encoded by UTI89_C1004.
- L-glutamate + L-alanine + ATP → γ-L-glutamyl-D-alanine + ADP + phosphate + H+ in the cytosol. glutamate--cysteine ligase, encoded by UTI89_C3050.
- glycine + γ-L-glutamyl-D-alanine + ATP → norophthalmate + ADP + phosphate + H+ in the cytosol. glutathione synthetase, encoded by UTI89_C3336.
- a tripeptide + H2O → a proteinogenic amino acid + a dipeptide in the cytosol. Peptidase T, encoded by UTI89_C1256.
- a peptide with an N-terminal Xaa-L-proline + H2O → a proteinogenic amino acid + a peptide with an N-terminal L-proline + H+ in the cytosol. Xaa-Pro aminopeptidase, encoded by UTI89_C3294.
- a dipetide with an N-terminal L-aspartate + H2O → L-aspartate + a proteinogenic amino acid in the cytosol. Peptidase E, encoded by UTI89_C4581.
- L-aspartate + dioxygen + glycerone phosphate → H+ + quinolinate + phosphate + hydrogen peroxide + 2 H2O in the cytosol. Quinolinate synthetase A, encoded by UTI89_C0747.
- a dipeptide with a C-terminal L-proline + H2O → a proteinogenic amino acid + L-proline in the cytosol. Xaa-Pro dipeptidase, encoded by UTI89_C4432.
- a peptidyl-dipeptidase Dcp substrate + H2O → a peptide + a dipeptide in the cytosol. Peptidyl-dipeptidase dcp, encoded by UTI89_C1761.
- N-acetyl-D-glucosaminyl-N-acetylmuramoyl-L-alanyl-D-glutamyl-6-carboxy-L-lysyl-D-alanine + H2O → N-acetyl-D-glucosaminyl-N-acetylmuramoyl-L-alanyl-D-glutamyl-6-carboxy-L-lysine + D-alanine in the cytosol. Muramoyltetrapeptide carboxypeptidase, encoded by UTI89_C1378.
- UDP-N-acetyl-α-D-muramoyl-L-alanyl-γ-D-glutamyl-meso-2,6-diaminopimeloyl-D-alanyl-D-alanine + H2O → UDP-N-acetylmuramoyl-L-alanyl-γ-D-glutamyl-meso-2,6-diaminopimeloyl-D-alanine + D-alanine in the cytosol. Penicillin-binding protein 5, encoded by UTI89_C0634.
- H2O + repressor LexA → cleaved repressor LexA in the cytosol. LexA repressor, encoded by UTI89_C4613.
- a peptide with a leader sequence + H2O → a peptide + a leader sequence in the cytosol. Signal peptidase I, encoded by UTI89_C2890.
- a O-sialoglycoprotein + H2O → 2 a peptide + 2 H+ in the cytosol. O-sialoglycoprotein endopeptidase, encoded by UTI89_C3500.
- H2O + an N-formyl-L-methionylaminoacyl-tRNA → a L-methionylaminoacyl-tRNA + formate + H+ in the cytosol. Peptide deformylase, encoded by UTI89_C3731.
- a [protein] N-terminal-formyl-L-methionine + H2O → an N-terminal L-methionyl-[protein] + formate in the cytosol. Peptide deformylase, encoded by UTI89_C3731.
- H2O + P1,P4-bis(5'-adenosyl) tetraphosphate → 2 H+ + 2 ADP in the cytosol. bis(5'-nucleosyl)-tetraphosphatase, symmetrical, encoded by UTI89_C0056.
- an oligopeptide [extracellular] + H2O [cytosol] + ATP [cytosol] → an oligopeptide [cytosol] + phosphate [cytosol] + ADP [cytosol] + H+ [cytosol]. oligopeptide ABC transporter, encoded by UTI89_C4671.
- an oligopeptide + H2O → 2 a peptide in the cytosol. Protease 2, encoded by UTI89_C2047.
- H2O + an oligopeptide → 2 a peptide in the cytosol. Oligopeptidase A, encoded by UTI89_C4017.
- Cd2+ [cytosol] + ATP [cytosol] + H2O [cytosol] → Cd2+ [extracellular] + ADP [cytosol] + phosphate [cytosol] + H+ [cytosol]. Lead, cadmium, zinc and mercury-transporting ATPase, encoded by UTI89_C3984.
- (2S,3S)-2,3-dihydroxy-5-oxohexanedioate → pyruvate + tartronate semialdehyde in the cytosol. 2-dehydro-3-deoxyglucarate aldolase, encoded by UTI89_C3557.
- pyruvate + CoA + an oxidized flavodoxin + H+ ⇌ acetyl-CoA + CO2 + a reduced flavodoxin in the cytosol. pyruvate-flavodoxin oxidoreductase, encoded by UTI89_C1619.
- an N-hydroxy-arylamine + acetyl-CoA → an N-acetoxyarylamine + CoA in the cytosol. N-hydroxyarylamine O-acetyltransferase, encoded by UTI89_C1681.
- acetyl-CoA + an aliphatic α,ω-diamine → N-acetyl-diamine + CoA + H+ in the cytosol. Spermidine N(1)-acetyltransferase, encoded by UTI89_C1771.
- acetyl-CoA + dihydrolipoamide → CoA + S-acetyldihydrolipoamide in the cytosol. Dihydrolipoyllysine-residue acetyltransferase component, encoded by UTI89_C0128.
- acetyl-CoA + a β-D-galactoside → a 6-acetyl-β-D-galactoside + CoA in the cytosol. Galactoside O-acetyltransferase, encoded by UTI89_C0369.
- acetyl-CoA + a [histone]-L-lysine → a [histone]-N6-acetyl-L-lysine + CoA + H+ in the cytosol. Uncharacterized acetyltransferase yiac, encoded by UTI89_C4090.
- acetyl-CoA + propane-1,3-diamine → N-(3-aminopropyl)acetamide + CoA + H+ in the cytosol. Spermidine N(1)-acetyltransferase, encoded by UTI89_C1771.
- acetyl-CoA + a [protein]-L-cysteine ⇌ a [protein] S-acetyl-L-cysteine + CoA in the cytosol. acetyl-CoA acetyltransferase, encoded by (UTI89_C2506) or (UTI89_C3247).
- a [protein] S-acetyl-L-cysteine + acetyl-CoA ⇌ acetoacetyl-CoA + a [protein]-L-cysteine in the cytosol. acetyl-CoA acetyltransferase, encoded by (UTI89_C2506) or (UTI89_C3247).
- a [protein]-L-lysine + acetyl-CoA → a [protein]-N6-acetyl-L-lysine + CoA + H+ in the cytosol. Uncharacterized acetyltransferase yiac, encoded by UTI89_C4090.
- acetyl-CoA + spermidine → N8-acetylspermidine + H+ + CoA in the cytosol. spermidine N8-acetyltransferase, encoded by UTI89_C1771.
- acetyl-CoA + an [α-tubuline]-L-lysine ⇌ an [α-tubulin]-N6-acetyl-L-lysine + CoA + H+ in the cytosol. Uncharacterized acetyltransferase yiac, encoded by UTI89_C4090.
- a [formate C acetyltransferase]-glycine + S-adenosyl-L-methionine + a reduced flavodoxin → a [formate C acetyltransferase]-glycin -2-yl radical + 5'-deoxyadenosine + L-methionine + a flavodoxin semiquinone + H+ in the cytosol. Pyruvate formate-lyase 1-activating enzyme, encoded by UTI89_C0973.
- 2 NADH + an electron-transfer quinone + 2 a flavodoxin semiquinone + 2 H+ → 2 NAD+ + an electron-transfer quinol + 2 a reduced flavodoxin in the cytosol. Protein fixA, encoded by (UTI89_C0047) or (UTI89_C0049) or (UTI89_C0048).
- 2 an electron-transfer quinol [cytosol] + dioxygen [cytosol] + 5 H+ [cytosol] → 2 an electron-transfer quinone [cytosol] + 5 H+ [extracellular] + 2 H2O [cytosol]. Cytochrome o ubiquinol oxidase protein cyoD, encoded by (UTI89_C0454) or (UTI89_C0452).
- an electron-transfer quinone + NAD(P)H + H+ → an electron-transfer quinol + NAD(P)+ in the cytosol. Quinone oxidoreductase, encoded by UTI89_C4619.
- 2 an electron-transfer quinol [cytosol] + 4 H+ [cytosol] + dioxygen [cytosol] → 2 an electron-transfer quinone [cytosol] + 4 H+ [extracellular] + 2 H2O [cytosol]. Cytochrome bd-II oxidase, encoded by (UTI89_C1047) or (UTI89_C3663) or (UTI89_C1046) or (UTI89_C0729).
- shikimate + NAD(P)+ → 3-dehydroshikimate + NAD(P)H + H+ in the cytosol. Quinate/shikimate dehydrogenase, encoded by UTI89_C1884.
- a C-nitro compound + 2 NAD(P)H + 2 H+ → a hydroxylamino group-containing compound + 2 NAD(P)+ + H2O in the cytosol. NadH dehydrogenase/Nad(P)H nitroreductase rutE, encoded by UTI89_C1071.
- NAD(P)H + (3R,5S)-3-hydroxy-1-pyrroline-5-carboxylate + 2 H+ → trans-4-hydroxy-L-proline + NAD(P)+ in the cytosol. Pyrroline-5-carboxylate reductase, encoded by UTI89_C0405.
- H+ + pyruvate + thiamine diphosphate → CO2 + 2-(α-hydroxyethyl)thiamine diphosphate in the cytosol. pyruvate:thiamin diphosphate acetaldehydetransferase (decarboxylating), encoded by UTI89_C0127.
- 2-(α-hydroxyethyl)thiamine diphosphate + a [pyruvate dehydrogenase E2 protein] N6-lipoyl-L-lysine → a [pyruvate dehydrogenase E2 protein] N6-S-acetyldihydrolipoyl-L-lysine + thiamine diphosphate in the cytosol. 2-(α-hydroxyethyl)-TPP:[dihydrolipoyllysine-residue acetyltransferase]-lipoyllysine acetyltransferase, encoded by UTI89_C0127.
- thiamine diphosphate + H2O ⇌ H+ + thiamine phosphate + phosphate in the cytosol. Uncharacterized Nudix hydrolase ymfB, encoded by UTI89_C1263.
- hydroxypyruvate ⇌ tartronate semialdehyde in the cytosol. hydroxypyruvate isomerase, encoded by UTI89_C0537.
- 2,3-diaminopropanoate + H2O → 2 ammonium + pyruvate in the cytosol. diaminopropionate ammonia-lyase, encoded by UTI89_C3256.
- a ribonucleoside 5'-monophosphate + H2O → a ribonucleoside + phosphate in the cytosol. 5'-nucleotidase yfbR, encoded by (UTI89_C2573) or (UTI89_C5083).
- a protein with incorrect disulfide bonds → a protein with correct disulfide bonds in the cytosol. Thiol:disulfide interchange protein dsbG, encoded by UTI89_C0607.
- a double stranded DNA + ATP → a negatively supercoiled DNA + ADP + phosphate in the cytosol. DNA gyrase subunit A, encoded by (UTI89_C4249) or (UTI89_C2512).
- a negatively supercoiled DNA → a relaxed DNA in the cytosol. DNA topoisomerase 1, encoded by (UTI89_C3446) or (UTI89_C1958) or (UTI89_C3464) or (UTI89_C1543).
- D-cellobiose 6'-phosphate + H2O → D-glucopyranose 6-phosphate + D-glucopyranose in the cytosol. 6-phospho-beta-glucosidase ascB, encoded by (UTI89_C3078) or (UTI89_C3287) or (UTI89_C1927) or (UTI89_C4272).
- α-glucose 1,6-bisphosphate + a phosphoglucomutase ⇌ D-glucopyranose 6-phosphate + a phosphorylated phosphoglucomutase in the cytosol. Phosphoglucomutase, encoded by UTI89_C0693.
- a phosphorylated phosphoglucomutase + α-D-glucopyranose 1-phosphate ⇌ α-glucose 1,6-bisphosphate + a phosphoglucomutase in the cytosol. Phosphoglucomutase, encoded by UTI89_C0693.
- ATP [cytosol] + D-ribopyranose [extracellular] + H2O [cytosol] → ADP [cytosol] + phosphate [cytosol] + D-ribopyranose [cytosol] + H+ [cytosol]. ribose ABC transporter, encoded by UTI89_C3694.
- H2O + an acyl phosphate → phosphate + a carboxylate + H+ in the cytosol. acylphosphatase, encoded by UTI89_C1035.
- ATP → cyclic-AMP + diphosphate in the cytosol. adenylate cyclase, encoded by UTI89_C4365.
- an ADP-sugar + H2O → AMP + an α-D-aldose 1-phosphate + 2 H+ in the cytosol. adP compounds hydrolase nudE, encoded by UTI89_C3895.
- a phosphate monoester + H2O → an alcohol + phosphate in the cytosol. alkaline phosphatase, encoded by UTI89_C0402.
- H2O + an N-modified aminoacyl-[tRNA] → an N-modified amino acid + H+ + an uncharged tRNA in the cytosol. Peptidyl-tRNA hydrolase, encoded by UTI89_C1398.
- H2O + a β-lactam → a substituted β-amino acid + H+ in the cytosol. Beta-lactamase, encoded by UTI89_C4750.
- a CDP-diacylglycerol + H2O → a 1,2-diacyl-sn-glycerol 3-phosphate + CMP + 2 H+ in the cytosol. CDP-diacylglycerol pyrophosphatase, encoded by UTI89_C4502.
- S-adenosyl-L-methionine + a [protein]-α-L-glutamate → S-adenosyl-L-homocysteine + a [protein]-L-glutamate-O5-methyl-ester in the cytosol. chemotaxis protein methyltransferase, encoded by UTI89_C2088.
- citrate → oxaloacetate + acetate in the cytosol. Citrate lyase alpha chain, encoded by (UTI89_C0618) or (UTI89_C0621).
- a 2,3,4-saturated fatty acyl CoA + acetate → a 2,3,4-saturated fatty acid + acetyl-CoA in the cytosol. acetate CoA-transferase, encoded by (UTI89_C2504) or (UTI89_C2503).
- pentanoyl-CoA + acetate → pentanoate + acetyl-CoA in the cytosol. pentanoyl-CoA:acetate CoA-transferase, encoded by (UTI89_C2504) or (UTI89_C2503).
- H2O + a ribonucleoside 2',3'-cyclic phosphate → a ribonucleoside 3'-phosphate + H+ in the cytosol. 2',3'-cyclic-nucleotide 2'-phosphodiesterase, encoded by UTI89_C4822.
- cytidine + GTP → H+ + CMP + GDP in the cytosol. Uridine kinase, encoded by UTI89_C2342.
- H2O + D-cysteine → ammonium + pyruvate + hydrogen sulfide in the cytosol. D-cysteine desulfhydrase, encoded by UTI89_C2120.
- H2O + dGTP → H+ + triphosphate + 2'-deoxyguanosine in the cytosol. Deoxyguanosinetriphosphate triphosphohydrolase, encoded by UTI89_C0176.
- (2E,4Z)-deca-2,4-dienoyl-CoA + NADPH + H+ → (2E)-dec-2-enoyl-CoA + NADP+ in the cytosol. 2,4-dienoyl-CoA reductase [NadPH], encoded by UTI89_C3521.
- S-adenosyl-L-methionine + a cytosine in DNA → a 5-methylcytosine in DNA + S-adenosyl-L-homocysteine + H+ in the cytosol. DNA-cytosine methyltransferase, encoded by UTI89_C2162.
- D-serine → pyruvate + ammonium in the cytosol. D-serine dehydratase, encoded by UTI89_C4955 and UTI89_C2697.
- an amino acid + a 5-L-glutamyl-[peptide] → an α-(5-L-glutamyl)-amino acid + a peptide + 2 H+ in the cytosol. Gamma-glutamyltranspeptidase, encoded by UTI89_C3954.
- XMP + ammonium + ATP → GMP + AMP + diphosphate + 2 H+ in the cytosol. GMP synthase [glutamine-hydrolyzing], encoded by UTI89_C2825.
- GMP + NADPH + 2 H+ → NADP+ + IMP + ammonium in the cytosol. GMP reductase, encoded by UTI89_C0112.
- ATP + a [glutamine-synthetase]-L-tyrosine → a [glutamine synthetase]-O4-(5'-adenylyl)-L-tyrosine + diphosphate in the cytosol. glutamate-ammonia-ligase adenylyltransferase, encoded by UTI89_C3489.
- GDP + H2O → H+ + GMP + phosphate in the cytosol. Uncharacterized Nudix hydrolase ymfB, encoded by UTI89_C1263.
- a D-hexose + ATP → D-hexose 6-phosphate + ADP + H+ in the cytosol. glucokinase, encoded by UTI89_C2720.
- H+ + a reduced unknown two electron carrier + hydroxylamine → ammonium + H2O + an oxidized unknown electron carrier in the cytosol. hydroxylamine reductase, encoded by UTI89_C0876.
- NADP+ + L-idonate → 5-dehydro-D-gluconate + NADPH + H+ in the cytosol. L-idonate 2-dehydrogenase, encoded by UTI89_C4874.
- a long-chain 2,3,4-saturated fatty acyl CoA + an oxidized electron-transfer flavoprotein + H+ → a long-chain (2E)-2-enoyl-CoA + a reduced electron-transfer flavoprotein in the cytosol. acyl-coenzyme A dehydrogenase, encoded by UTI89_C0261.
- L-allo-threonine ⇌ glycine + acetaldehyde in the cytosol. Low specificity L-threonine aldolase, encoded by UTI89_C0873.
- L-threo-3-phenylserine ⇌ glycine + benzaldehyde in the cytosol. Low specificity L-threonine aldolase, encoded by UTI89_C0873.
- 4-hydroxy-L-threonine ⇌ glycine + glycolaldehyde in the cytosol. Low specificity L-threonine aldolase, encoded by UTI89_C0873.
- L-tartrate → H2O + oxaloacetate in the cytosol. L(+)-tartrate dehydratase, encoded by (UTI89_C3497) or (UTI89_C3498).
- GDP + H+ + α-D-mannose 1-phosphate → phosphate + GDP-α-D-mannose in the cytosol. Mannose-1-phosphate guanylyltransferase [GDP], encoded by UTI89_C2323.
- GDP-α-D-mannose + H2O → D-mannose + H+ + GDP in the cytosol. GDP-mannose mannosyl hydrolase, encoded by UTI89_C2325.
- an N10-formyltetrahydrofolate + an L-methionyl-[initiator tRNAMet] → a tetrahydrofolate + an N-formyl-L-methionyl-[initiator tRNAmet] + H+ in the cytosol. Methionyl-tRNA formyltransferase, encoded by UTI89_C3732.
- 2 H+ + 2 e- → H2 in the cytosol. Formate hydrogenlyase, encoded by (UTI89_C3086) or (UTI89_C3082) or (UTI89_C3085).
- 2 H2 + dioxygen → 2 H2O in the cytosol. Ni/Fe-hydrogenase 1 B-type cytochrome subunit, encoded by UTI89_C1042.
- an N-acyl-D-mannosamine + ATP ⇌ an N-acyl-α-D-mannosamine 6-phosphate + ADP + H+ in the cytosol. N-acetylmannosamine kinase, encoded by UTI89_C3652.
- 2 H+ + riboflavin + NADPH → reduced riboflavin + NADP+ in the cytosol. FMN reductase, encoded by (UTI89_C1009) or (UTI89_C1070).
- enol-oxaloacetate → oxaloacetate in the cytosol. Fumarate hydratase class I, aerobic, encoded by UTI89_C1800.
- a [protein]-L-proline (ω = 180) ⇌ a [protein]-L-proline (ω = 0) in the cytosol. Trigger factor, encoded by (UTI89_C4816) or (UTI89_C3849) or (UTI89_C0060) or (UTI89_C0469) or (UTI89_C3851) or (UTI89_C0463) or (UTI89_C0554) or (UTI89_C3866) or (UTI89_C4331) or (UTI89_C0030).
- an osmoregulated periplasmic glucan + an L-1-phosphatidyl-sn-glycerol ⇌ a 1,2-diacyl-sn-glycerol + H+ + an osmoregulated periplasmic glucan with phosphoglycerol substituent in the cytosol. Phosphoglycerol transferase I, encoded by UTI89_C5065.
- L(or D)-O-phosphoserine + H2O + H+ → serine + phosphate in the cytosol. Phosphoserine phosphatase, encoded by UTI89_C5159.
- pyrazinamide + H2O → ammonium + pyrazine-2-carboxylate in the cytosol. Pyrazinamidase/nicotinamidase, encoded by UTI89_C1964.
- a C-nitro compound + 2 NADPH + 2 H+ → a hydroxylamino group-containing compound + 2 NADP+ + H2O in the cytosol. Oxygen-insensitive NadPH nitroreductase, encoded by UTI89_C0854.
- an organic hydroperoxide + NADH + H+ → an alcohol + H2O + NAD+ in the cytosol. alkyl hydroperoxide reductase, encoded by (UTI89_C0609) or (UTI89_C0608).
- a reduced thioredoxin + a ribonucleoside diphosphate → a 2'-deoxyribonucleoside 5'-diphosphate + an oxidized thioredoxin + H2O in the cytosol. ribonucleoside-diphosphate reductase 1, encoded by (UTI89_C3035) or (UTI89_C3036) or (UTI89_C2515) or (UTI89_C2516).
- a pyrimidine nucleoside + H2O + H+ → a pyrimidine base + D-ribofuranose in the cytosol. Pyrimidine-specific ribonucleoside hydrolase rihB, encoded by UTI89_C2436.
- ATP + ribulose ⇌ ADP + L(or D)-ribulose 5-phosphate + H+ in the cytosol. ribulokinase, encoded by UTI89_C0068.
- an [RNA]-3'-ribonucleoside-3'-phosphate + ATP → an [RNA]-3'-ribonucleoside-2',3'-cyclophosphate + diphosphate + AMP in the cytosol. RNA 3'-terminal phosphate cyclase, encoded by UTI89_C3920.
- uroporphyrinogen-I + 4 H+ → coproporphyrinogen I + 4 CO2 in the cytosol. Uroporphyrinogen decarboxylase, encoded by UTI89_C3822.
- an apo-AsbD acyl-carrier protein + CoA ⇌ H+ + adenosine 3',5'-bisphosphate + a holo-[AsbD acyl-carrier protein] in the cytosol. Holo-[acyl-carrier-protein] synthase, encoded by UTI89_C2884.
- an apo-[VibB aryl-carrier protein] + CoA ⇌ a holo-[VibB aryl-carrier protein] + adenosine 3',5'-bisphosphate + H+ in the cytosol. Holo-[acyl-carrier-protein] synthase, encoded by UTI89_C2884.
- 7,8-dihydromonapterin → glycolaldehyde + 6-(hydroxymethyl)-7,8-dihydropterin in the cytosol. Dihydroneopterin aldolase, encoded by UTI89_C3494.
- S-adenosyl-L-methionine + a 2-demethylmenaquinol → a menaquinol + S-adenosyl-L-homocysteine + H+ in the cytosol. Ubiquinone/menaquinone biosynthesis methyltransferase, encoded by UTI89_C4420.
- 2 a menaquinol [cytosol] + 4 H+ [cytosol] + dioxygen [cytosol] → 2 a menaquinone [cytosol] + 4 H+ [extracellular] + 2 H2O [cytosol]. Cytochrome bd-II oxidase, encoded by (UTI89_C1046) or (UTI89_C1047).
- wound RNA + ATP + H2O → an unwound RNA + ADP + phosphate + H+ in the cytosol. ATP-dependent RNA helicase hrpB, encoded by (UTI89_C1635) or (UTI89_C2898) or (UTI89_C0162) or (UTI89_C0798) or (UTI89_C4334).
- H2O + a supercoiled duplex DNA + ATP → ADP + phosphate + H+ + 2 a single stranded DNA in the cytosol. ATP-dependent DNA helicase recG, encoded by (UTI89_C4197) or (UTI89_C4625) or (UTI89_C4386) or (UTI89_C4332) or (UTI89_C4376).
- a single stranded DNA + a ribonucleoside triphosphate → ssDNA/pppN(pN)n-1 hybrid + diphosphate in the cytosol. DNA primase, encoded by UTI89_C3503.
- S-adenosyl-L-methionine + a guanine745 in 23S rRNA → an N1-methylguanine745 in 23S rRNA + S-adenosyl-L-homocysteine + H+ in the cytosol. ribosomal RNA large subunit methyltransferase A, encoded by UTI89_C2020.
- S-adenosyl-L-methionine + a guanine1207 in 16S rRNA → S-adenosyl-L-homocysteine + an N2-methylguanine1207 in 16S rRNA + H+ in the cytosol. ribosomal RNA small subunit methyltransferase C, encoded by UTI89_C5079.
- S-adenosyl-L-methionine + a cytosine967 in 16S rRNA → a 5-methylcytosine967 in 16S rRNA + S-adenosyl-L-homocysteine + H+ in the cytosol. ribosomal RNA small subunit methyltransferase B, encoded by UTI89_C3733.
- S-adenosyl-L-methionine + a cytosine1407 in 16S rRNA → S-adenosyl-L-homocysteine + a 5-methylcytosine1407 in 16S rRNA + H+ in the cytosol. ribosomal RNA small subunit methyltransferase F, encoded by UTI89_C2036.
- S-adenosyl-L-methionine + a 3-demethyubiquinol → an ubiquinol + S-adenosyl-L-homocysteine + H+ in the cytosol. 3-demethylubiquinone-9 3-methyltransferase, encoded by (UTI89_C4420) or (UTI89_C2513).
- 2 an ubiquinol [cytosol] + dioxygen [cytosol] + 8 H+ [cytosol] → 2 a ubiquinone [cytosol] + 8 H+ [extracellular] + 2 H2O [cytosol]. Cytochrome o ubiquinol oxidase protein cyoD, encoded by (UTI89_C0454) or (UTI89_C0452).
- 2 superoxide [extracellular] + a ubiquinone [cytosol] + 2 H+ [cytosol] → 2 dioxygen [extracellular] + an ubiquinol [cytosol]. Cytochrome b561 homolog 2, encoded by (UTI89_C1181) or (UTI89_C1639).
- a uridine516 in 16S rRNA → a 16S rRNA pseudouridine516 in the cytosol. ribosomal small subunit pseudouridine synthase A, encoded by UTI89_C2460.
- uridine2457 in 23S rRNA → a pseudouridine2457 in 23S rRNA in the cytosol. ribosomal large subunit pseudouridine synthase E, encoded by (UTI89_C2927) or (UTI89_C4590) or (UTI89_C1264).
- a uridine2604 in 23S rRNA → a pseudouridine2604 in 23S rRNA in the cytosol. ribosomal large subunit pseudouridine synthase F, encoded by (UTI89_C2927) or (UTI89_C4590).
- uridine2605 in 23S rRNA → a pseudouridine2605 in 23S rRNA in the cytosol. ribosomal large subunit pseudouridine synthase B, encoded by (UTI89_C2927) or (UTI89_C1537) or (UTI89_C4590).
- a 23S rRNA uridine1911/1915/1917 → a pseudouridine1911/1915/1917 in 23S rRNA in the cytosol. ribosomal large subunit pseudouridine synthase F, encoded by (UTI89_C2927) or (UTI89_C4590).
- uridine955/2504/2580 in 23S rRNA → a pseudouridine955/2504/2580 in 23S rRNA in the cytosol. ribosomal large subunit pseudouridine synthase C, encoded by (UTI89_C2927) or (UTI89_C4590) or (UTI89_C1211).
- a uridine55 in tRNA → a pseudouridine55 in tRNA in the cytosol. tRNA pseudouridine synthase C, encoded by UTI89_C3161.
- a uridine65 in tRNA → a pseudouridine65 in tRNA in the cytosol. tRNA pseudouridine synthase C, encoded by UTI89_C3161.
- a uridine13 in tRNA → a pseudouridine13 in tRNA in the cytosol. tRNA pseudouridine synthase C, encoded by UTI89_C3161.
- a uridine32 in tRNA → a pseudouridine32 in tRNA in the cytosol. ribosomal large subunit pseudouridine synthase D, encoded by (UTI89_C2927) or (UTI89_C4590) or (UTI89_C3161).
- 1-palmitoyl-2-linoleoyl-phosphatidylcholine + H2O → 1-linoleoyl-sn-glycero-3-phosphocholine + palmitate + H+ in the cytosol. Phospholipase A1, encoded by UTI89_C4384.
- an L-asparaginyl-[tRNAAsn] + H2O → L-asparagine + tRNAAsn + H+ in the cytosol. L-asparaginyl-tRNAasn hydrolase, encoded by UTI89_C1398.
- an organic molecule + H2O + 2 dioxygen → an alcohol + 2 superoxide + 2 H+ in the cytosol. hypoxanthine oxidase xdhD, encoded by UTI89_C3266.
- (2R,3S)-3-isopropylmalate ⇌ (2S)-2-isopropylmalate in the cytosol. 3-isopropylmalate dehydratase, encoded by (UTI89_C0078) or (UTI89_C0079).
- phosphatidylglycerolphosphate (1-oleoyl, 2-palmitoyl) + H2O → 1-oleoyl-2-palmitoyl-phosphatidylglycerol + phosphate in the cytosol. Phosphatidylglycerophosphatase B, encoded by (UTI89_C0441) or (UTI89_C1549).
- 2 S-adenosyl-L-methionine + uroporphyrinogen-III → 2 S-adenosyl-L-homocysteine + precorrin-2 + H+ in the cytosol. uroporphyrinogen-III C-methyltransferase, encoded by UTI89_C4362.
- isethionate + FMNH2 + dioxygen → glycolaldehyde + sulfite + H2O + FMN + 2 H+ in the cytosol. alkanesulfonate monooxygenase, encoded by UTI89_C1007.
- a sophorosyloxyfatty acid 6',6''-diacetate + H2O → a sophorosyloxyfatty acid O(6'')-acetate + acetate + H+ in the cytosol. sophorosyloxyfatty acid 6',6''-diacetate acetylesterase, encoded by UTI89_C0504.
- a sophorosyloxyfatty acid O(6'')-acetate + H2O → a sophorosyloxyfatty acid + acetate + H+ in the cytosol. acetyl esterase, encoded by UTI89_C0504.
- citrate ⇌ D-threo-isocitrate in the cytosol. aconitate hydratase 2, encoded by (UTI89_C1547) or (UTI89_C0131).
- D-threo-isocitrate + NADP+ ⇌ oxalosuccinate + NADPH + H+ in the cytosol. isocitrate dehydrogenase (NADP+), encoded by UTI89_C1266.
- oxalosuccinate + H+ ⇌ 2-oxoglutarate + CO2 in the cytosol. Isocitrate dehydrogenase [NadP], encoded by UTI89_C1266.
- an aromatic amino acid + 2-oxoglutarate ⇌ an aromatic 2-oxo-acid + L-glutamate in the cytosol. Aromatic-amino-acid aminotransferase, encoded by UTI89_C4629.
- queuosine at position 34 of a tRNAAsp + ATP + L-glutamate → glutamyl-queuosine at position 34 of a tRNAAsp + AMP + diphosphate + 2 H+ in the cytosol. tRNA-queuosine glutamyltransferase, encoded by UTI89_C0158.
- a [protein] C-terminal L-glutamate + L-glutamate + ATP → a [protein] C-terminal α-L-glutamate-α-L-glutamate + ADP + phosphate + H+ in the cytosol. ribosomal protein S6 modification protein, encoded by UTI89_C0855.
- a methylated nucleobase within DNA + dioxygen + 2-oxoglutarate → a nucleobase within DNA + CO2 + formaldehyde + succinate in the cytosol. alpha-ketoglutarate-dependent dioxygenase alkB, encoded by UTI89_C2492.
- guanosine 2',3'-cyclic monophosphate + H2O → guanosine 3'-monophosphate + H+ in the cytosol. 2',3'-cyclic-nucleotide 2'-phosphodiesterase, encoded by UTI89_C4822.
- glycerophosphoglycerol + H2O → glycerol + sn-glycerol 3-phosphate + H+ in the cytosol. glycerophosphoryl diester phosphodiesterase, encoded by (UTI89_C2519) or (UTI89_C3956).
- uridine 2'3'-cyclic monophosphate + H2O → uridine 3'-monophosphate + H+ in the cytosol. 2',3'-cyclic-nucleotide 2'-phosphodiesterase, encoded by UTI89_C4822.
- cytidine 2',3'-cyclic monophosphate + H2O → cytidine-3'-monophosphate + H+ in the cytosol. 2',3'-cyclic-nucleotide 2'-phosphodiesterase, encoded by UTI89_C4822.
- adenosine 2',3'-cyclic monophosphate + H2O → adenosine 3'-monophosphate + H+ in the cytosol. 2',3'-cyclic-nucleotide 2'-phosphodiesterase, encoded by UTI89_C4822.
- H+ + 5-fluorocytosine + H2O → 5-fluorouracil + ammonium in the cytosol. Cytosine deaminase, encoded by UTI89_C0368.
- glycerophosphoserine + H2O → sn-glycerol 3-phosphate + L-serine + H+ in the cytosol. glycerophosphoryl diester phosphodiesterase, encoded by (UTI89_C2519) or (UTI89_C3956).
- L-serine → ammonium + pyruvate in the cytosol. L-serine dehydratase 1, encoded by (UTI89_C2010) or (UTI89_C3168) or (UTI89_C3547).
- 3 L-serine + 3 2,3-dihydroxybenzoate + 6 ATP → enterobactin + 6 AMP + 6 diphosphate + 3 H+ in the cytosol. enterobactin synthetase, encoded by (UTI89_C0596) or (UTI89_C0588).
- enterobactin + H2O → N-(2,3-dihydroxybenzoyl)-L-serine trimer + H+ in the cytosol. enterochelin esterase, encoded by UTI89_C0586.
- N-(2,3-dihydroxybenzoyl)-L-serine trimer + H2O → N-(2,3-dihydroxybenzoyl)-L-serine dimer + N-(2,3-dihydroxybenzoyl)-L-serine + H+ in the cytosol. enterochelin esterase, encoded by UTI89_C0586.
- N-(2,3-dihydroxybenzoyl)-L-serine dimer + H2O → 2 N-(2,3-dihydroxybenzoyl)-L-serine + H+ in the cytosol. enterochelin esterase, encoded by UTI89_C0586.
- enterobactin + 3 H2O → 3 H+ + 3 N-(2,3-dihydroxybenzoyl)-L-serine in the cytosol. enterobactin hydrolase, encoded by UTI89_C0586.